Atrazine degradation in Morganella morganii subsp. morganii KT
Subsystem of Path2Models BMID000000142651, a genome-scale metabolic model of Morganella morganii subsp. morganii KT. It holds 1 reaction and 3 genes.
The model assigns no subsystems; reactions are grouped by the KEGG pathway of their KEGG reaction, so a group may be only a fragment of its pathway. Arrows are two-way because the pipeline did not curate directions.

reaction | equation | compartment | EC | gene rule | PMID
MNXR5297_i: Urea amidohydrolase | 2 H(+) + urea + H2O ⇌ CO(2) + 2 NH4(+) | intracellular | 3.5.1.5 | MU9_810 or MU9_811 or MU9_812 | -

Genes: MU9_810, MU9_811, MU9_812